One subsystem of 1290428.3 (emmamglass/PATHGENN), a genome-scale metabolic model of Rickettsia prowazekii str. Breinl: 5 reactions and 2 genes.
The model file names no subsystems; reactions are grouped by the subsystem or pathway that their identifiers have in BiGG, VMH, KEGG or MetaCyc, so a group may be only a fragment of its pathway.
Identifiers like rpl:H375_7930 are KEGG genes, often of other species, which seem to stand in for this genome's matching genes.

1. Dephospho-Coa Kinase, EC 2.7.1.24
   Dephospho-CoA + ATP => ADP + CoA + H+  (cytosol)
   Genes: rpl:H375_7930

2. CoA:apo-[acyl-carrier-protein] pantetheinephosphotransferase, EC 2.7.8.-, 2.7.8.7
   apo-ACP + CoA <=> Adenosine 3-5-bisphosphate + ACP  (cytosol)
   Genes: rpr:RP577

3. Dephospho-CoA nucleotidohydrolase, EC 3.6.1.9
   H2O + Dephospho-CoA <=> Phosphopantetheine + AMP + 2 H+  (cytosol)

4. ATP:pantothenate 4'-phosphotransferase, EC 2.7.1.33
   ATP + PAN <=> ADP + H+ + 4-phosphopantothenate  (cytosol)

5. N-[(R)-4'-Phosphopantothenoyl]-L-cysteine carboxy-lyase, EC 4.1.1.36
   (R)-4'-Phosphopantothenoyl-L-cysteine + H+ => CO2 + Phosphopantetheine  (cytosol)

Subsystem: Pantothenate and CoA biosynthesis